One subsystem of KBase model GCF_001642655.1, a genome-scale metabolic model of Clostridium tyrobutyricum: 37 reactions and 64 genes.
The model file names no subsystems; reactions are grouped by the subsystem or pathway that their identifiers have in BiGG, VMH, KEGG or MetaCyc, so a group may be only a fragment of its pathway.

1. Cob(1)alamin transport via ABC system, EC 3.6.3.33
   H2O [cytosol] + ATP [cytosol] + Cbl [extracellular space] => ADP [cytosol] + Phosphate [cytosol] + H+ [cytosol] + Cbl [cytosol]
   Genes: CTK_RS06705 and CTK_RS03885 and CTK_RS06700

2. D-glucosamine transport via PEP:Pyr PTS
   Phosphoenolpyruvate [cytosol] + GLUM [extracellular space] <=> Pyruvate [cytosol] + D-Glucosamine phosphate [cytosol]
   Genes: ptsP

3. D-fructose transport via PEP:Pyr PTS
   Phosphoenolpyruvate [cytosol] + D-Fructose [extracellular space] <=> Pyruvate [cytosol] + D-fructose-1-phosphate [cytosol]
   Genes: CTK_RS03070 and ptsP

4. mannitol transport via PEP:Pyr PTS
   Phosphoenolpyruvate [cytosol] + D-Mannitol [extracellular space] <=> Pyruvate [cytosol] + D-mannitol-1-phosphate [cytosol]
   Genes: CTK_RS02590 and CTK_RS02600 and ptsP

5. maltose transport via PEP:Pyr PTS
   Phosphoenolpyruvate [cytosol] + Maltose [extracellular space] <=> Pyruvate [cytosol] + maltose-6-phosphate [cytosol]
   Genes: ptsP

6. sucrose transport via PEP:Pyr PTS
   Phosphoenolpyruvate [cytosol] + Sucrose [extracellular space] <=> Pyruvate [cytosol] + 6-Phosphosucrose [cytosol]
   Genes: ptsP

7. Galactitol transport via PEP:Pyr PTS
   Phosphoenolpyruvate [cytosol] + Dulcose [extracellular space] <=> Pyruvate [cytosol] + Galactitol 1-phosphate [cytosol]
   Genes: ptsP and CTK_RS10055 and CTK_RS10045 and CTK_RS11370 and CTK_RS10050 and CTK_RS11360

8. N-Acetyl-D-glucosamine transport via PEP:Pyr PTS
   Phosphoenolpyruvate [cytosol] + N-Acetyl-D-glucosamine [extracellular space] <=> Pyruvate [cytosol] + N-Acetyl-D-glucosamine 6-phosphate [cytosol]
   Genes: ptsP

9. arbutin transport via PEP:Pyr PTS
   Phosphoenolpyruvate [cytosol] + Ursin [extracellular space] <=> Pyruvate [cytosol] + Arbutin-6P [cytosol]
   Genes: ptsP and CTK_RS02810

10. D-sorbitol transport via PEP:Pyr PTS
   Phosphoenolpyruvate [cytosol] + Sorbitol [extracellular space] <=> Pyruvate [cytosol] + Sorbitol 6-phosphate [cytosol]
   Genes: ptsP

11. D-mannose transport via PEP:Pyr PTS
   Phosphoenolpyruvate [cytosol] + D-Mannose [extracellular space] <=> Pyruvate [cytosol] + D-mannose-6-phosphate [cytosol]
   Genes: ptsP and CTK_RS01610 and CTK_RS01605

12. D-glucose transport via PEP:Pyr PTS
   D-Glucose [extracellular space] + Phosphoenolpyruvate [cytosol] <=> Pyruvate [cytosol] + D-glucose-6-phosphate [cytosol]
   Genes: CTK_RS09910 or (ptsP and CTK_RS09910)

13. trehalose transport via PEP:Pyr PTS
   Phosphoenolpyruvate [cytosol] + TRHL [extracellular space] <=> Pyruvate [cytosol] + Trehalose 6-phosphate [cytosol]
   Genes: ptsP

14. ATP phosphohydrolase (glycerol-3-phosphate-importing), EC 3.6.3.20, 7.6.2.j
   H2O [cytosol] + ATP [cytosol] + Glycerol-3-phosphate [extracellular space] => ADP [cytosol] + Phosphate [cytosol] + H+ [cytosol] + Glycerol-3-phosphate [cytosol]
   Genes: CTK_RS13345 or CTK_RS13340

15. Na+/glutamate symport
   L-Glutamate [extracellular space] + Na+ [extracellular space] <=> L-Glutamate [cytosol] + Na+ [cytosol]
   Genes: CTK_RS13270

16. nonpolar-amino-acid-transporting ATPase, EC 3.6.3.22
   H2O [cytosol] + ATP [cytosol] + L-Methionine [extracellular space] => ADP [cytosol] + Phosphate [cytosol] + L-Methionine [cytosol] + H+ [cytosol]
   Genes: CTK_RS06565 and CTK_RS08270 and CTK_RS06575 and CTK_RS08280

17. ethanesulfonate transport via ABC system
   H2O [cytosol] + ATP [cytosol] + ethanesulfonate [extracellular space] => ADP [cytosol] + Phosphate [cytosol] + H+ [cytosol] + ethanesulfonate [cytosol]
   Genes: CTK_RS07700 and CTK_RS07215 and CTK_RS07685 and CTK_RS02065 and CTK_RS07675 and CTK_RS06115 and CTK_RS02060 and CTK_RS07160 and CTK_RS07680

18. ATP phosphohydrolase (taurine-importing), EC 3.6.3.36, 3.A.1.17.-
   H2O [cytosol] + ATP [cytosol] + Taurine [extracellular space] => ADP [cytosol] + Phosphate [cytosol] + H+ [cytosol] + Taurine [cytosol]
   Genes: (CTK_RS07700 and CTK_RS02065 and CTK_RS07215 and CTK_RS07685 and CTK_RS07675 and CTK_RS06115 and CTK_RS02060 and CTK_RS07160 and CTK_RS07680) or (CTK_RS06105 and CTK_RS07170) or (CTK_RS07225 and CTK_RS07230) or (CTK_RS08090 and CTK_RS07745) or (CTK_RS07750 and CTK_RS08095)

19. 2-dehydro-3-deoxy-D-gluconate transport via proton symport, reversible
   H+ [extracellular space] + 2-keto-3-deoxygluconate [extracellular space] <=> H+ [cytosol] + 2-keto-3-deoxygluconate [cytosol]
   Genes: CTK_RS02955

20. spermidine transport via ABC system, EC 3.6.3.31
   H2O [cytosol] + ATP [cytosol] + Spermidine [extracellular space] => ADP [cytosol] + Phosphate [cytosol] + H+ [cytosol] + Spermidine [cytosol]
   Genes: CTK_RS13735 and CTK_RS12500 and CTK_RS13730 and CTK_RS13720 and CTK_RS12495 and CTK_RS12480 and CTK_RS13725 and CTK_RS12490 and CTK_RS07625 and CTK_RS07630 and CTK_RS07640 and CTK_RS07635

21. D-xylose transport in via proton symport
   H+ [extracellular space] + Xylose [extracellular space] <=> H+ [cytosol] + Xylose [cytosol]
   Genes: CTK_RS10135

22. D-methionine transport via ABC system, EC 7.4.2.j
   H2O [cytosol] + ATP [cytosol] + D-Methionine [extracellular space] => ADP [cytosol] + Phosphate [cytosol] + H+ [cytosol] + D-Methionine [cytosol]
   Genes: CTK_RS06565 and CTK_RS08270 and CTK_RS06575 and CTK_RS08280

23. putrescine transport via ABC system, EC 3.6.3.31
   H2O [cytosol] + ATP [cytosol] + Putrescine [extracellular space] => ADP [cytosol] + Phosphate [cytosol] + H+ [cytosol] + Putrescine [cytosol]
   Genes: CTK_RS13730 and CTK_RS13720 and CTK_RS13735 and CTK_RS12500 and CTK_RS12495 and CTK_RS12480 and CTK_RS13725 and CTK_RS07625 and CTK_RS12490 and CTK_RS07630 and CTK_RS07640 and CTK_RS07635

24. L-arabinose transport via ABC system
   H2O [cytosol] + ATP [cytosol] + L-Arabinose [extracellular space] => ADP [cytosol] + Phosphate [cytosol] + H+ [cytosol] + L-Arabinose [cytosol]
   Genes: CTK_RS13185

25. Maltose-ABC transport, EC 3.6.3.18, 3.6.3.19, 3.A.1.1.-
   H2O [cytosol] + ATP [cytosol] + Maltose [extracellular space] => ADP [cytosol] + Phosphate [cytosol] + H+ [cytosol] + Maltose [cytosol]
   Genes: CTK_RS13185

26. acetoacetate transport via proton symport
   H+ [extracellular space] + Acetoacetate [extracellular space] <=> H+ [cytosol] + Acetoacetate [cytosol]
   Genes: CTK_RS07895

27. Butyrate transport via proton symport, reversible
   H+ [extracellular space] + Butyrate [extracellular space] <=> H+ [cytosol] + Butyrate [cytosol]
   Genes: CTK_RS07895

28. Isethionate transport via ABC system
   H2O [cytosol] + ATP [cytosol] + Isethionate [extracellular space] => ADP [cytosol] + Phosphate [cytosol] + H+ [cytosol] + Isethionate [cytosol]
   Genes: CTK_RS07700 and CTK_RS02065 and CTK_RS07215 and CTK_RS07685 and CTK_RS07675 and CTK_RS06115 and CTK_RS02060 and CTK_RS07160 and CTK_RS07680

29. butanesulfonate transport via ABC system
   H2O [cytosol] + ATP [cytosol] + butanesulfonate [extracellular space] => ADP [cytosol] + Phosphate [cytosol] + H+ [cytosol] + butanesulfonate [cytosol]
   Genes: CTK_RS07700 and CTK_RS02065 and CTK_RS07685 and CTK_RS07215 and CTK_RS07675 and CTK_RS06115 and CTK_RS02060 and CTK_RS07160 and CTK_RS07680

30. Glycine betaine transport via ABC system, EC 3.A.1.12.-
   H2O [cytosol] + ATP [cytosol] + BET [extracellular space] => ADP [cytosol] + Phosphate [cytosol] + H+ [cytosol] + BET [cytosol]
   Genes: (CTK_RS06520 and CTK_RS06515) or (CTK_RS06380 and CTK_RS06510) or CTK_RS06385

31. nonpolar-amino-acid-transporting ATPase, EC 3.6.3.22
   H2O [cytosol] + ATP [cytosol] + L-Proline [extracellular space] => ADP [cytosol] + Phosphate [cytosol] + H+ [cytosol] + L-Proline [cytosol]
   Genes: (CTK_RS06380 and CTK_RS06510) or CTK_RS06385

32. Crotono-betaine ABC transport
   H2O [cytosol] + ATP [cytosol] + crotonobetaine [extracellular space] => ADP [cytosol] + Phosphate [cytosol] + H+ [cytosol] + crotonobetaine [cytosol]
   Genes: CTK_RS06520 and CTK_RS06515

33. sulfoacetate transport via ABC system
   H2O [cytosol] + ATP [cytosol] + Sulfoacetate [extracellular space] => ADP [cytosol] + Phosphate [cytosol] + H+ [cytosol] + Sulfoacetate [cytosol]
   Genes: CTK_RS07700 and CTK_RS02065 and CTK_RS07215 and CTK_RS07685 and CTK_RS07675 and CTK_RS06115 and CTK_RS02060 and CTK_RS07160 and CTK_RS07680

34. methanesulfonate transport via ABC system
   H2O [cytosol] + ATP [cytosol] + methanesulfonate [extracellular space] => ADP [cytosol] + Phosphate [cytosol] + H+ [cytosol] + methanesulfonate [cytosol]
   Genes: CTK_RS07700 and CTK_RS07215 and CTK_RS07685 and CTK_RS02065 and CTK_RS07675 and CTK_RS06115 and CTK_RS02060 and CTK_RS07160 and CTK_RS07680

35. ATP phosphohydrolase (polar-amino-acid-importing), EC 3.6.3.21, 7.4.2.1
   H2O [cytosol] + ATP [cytosol] + L-Glutamine [extracellular space] => ADP [cytosol] + Phosphate [cytosol] + L-Glutamine [cytosol] + H+ [cytosol]
   Genes: CTK_RS08580 and CTK_RS08565 and CTK_RS01475

36. D-Glucose-ABC transport, EC 7.5.2.-
   H2O [cytosol] + ATP [cytosol] + D-Glucose [extracellular space] => ADP [cytosol] + Phosphate [cytosol] + D-Glucose [cytosol] + H+ [cytosol]
   Genes: CTK_RS13185

37. manganese transport in via proton symport, EC 2.A.55.-.-
   Mn2+ [extracellular space] + H+ [extracellular space] => Mn2+ [cytosol] + H+ [cytosol]

Genes: CTK_RS06705, CTK_RS03885, CTK_RS06700, ptsP, CTK_RS03070, CTK_RS13345, CTK_RS13340, CTK_RS13270, CTK_RS02590, CTK_RS02600, CTK_RS06565, CTK_RS08270, CTK_RS06575, CTK_RS08280, CTK_RS07700, CTK_RS07215, CTK_RS07685, CTK_RS02065, CTK_RS07675, CTK_RS06115, CTK_RS02060, CTK_RS07160, CTK_RS07680, CTK_RS10055, CTK_RS10045, CTK_RS11370, CTK_RS10050, CTK_RS11360, CTK_RS06105, CTK_RS07170, CTK_RS07225, CTK_RS07230, CTK_RS08090, CTK_RS07745, CTK_RS07750, CTK_RS08095, CTK_RS02955, CTK_RS13735, CTK_RS12500, CTK_RS13730, CTK_RS13720, CTK_RS12495, CTK_RS12480, CTK_RS13725, CTK_RS12490, CTK_RS07625, CTK_RS07630, CTK_RS07640, CTK_RS07635, CTK_RS10135, CTK_RS02810, CTK_RS13185, CTK_RS01610, CTK_RS01605, CTK_RS07895, CTK_RS06520, CTK_RS06515, CTK_RS06380, CTK_RS06510, CTK_RS06385, CTK_RS09910, CTK_RS08580, CTK_RS08565, CTK_RS01475

Subsystem: Transport, Inner Membrane